Reactions with no subsystem in Escherichia coli DEC8E
Subsystem of AGORA2 Escherichia coli DEC8E, a genome-scale metabolic model of Escherichia coli DEC8E, version 2.01. It holds 41 reactions and 18 genes.

reaction | equation | compartment | EC | gene rule | PMID
ATP synthase (four protons for one ATP), periplasmatic | ADP [cytosol] + 4 proton [periplasm] + hydrogenphosphate [cytosol] -> ATP [cytosol] + Water [cytosol] + 3 proton [cytosol] | several | - | - | -
cytochrome oxidase bd (ubiquinol-8: 2 protons), periplasmatic | 2 proton [cytosol] + 0.5 O2 [cytosol] + Ubiquinol-8 [cytosol] -> Water [cytosol] + 2 proton [periplasm] + Ubiquinone-8 [cytosol] | several | - | - | -
formate dehydrogenase (quinone-8: 2 protons), periplasmatic | Formate [cytosol] + 3 proton [cytosol] + Ubiquinone-8 [cytosol] -> Carbon dioxide [cytosol] + 2 proton [periplasm] + Ubiquinol-8 [cytosol] | several | - | - | -
FMNH2-dependent monooxygenase | Reduced FMN + Isethionic acid + O2 -> FMN + glycolaldehyde + Water + proton + Sulfite | cytosol | 1.14.14.5 | BE87_RS18560 or WP_000055996.1 | -
FMNH2-dependent monooxygenase (methanesulfonate) | Reduced FMN + methanesulfonate + O2 -> formaldehyde + FMN + Water + proton + Sulfite | cytosol | 1.14.14.34, 1.14.14.5, 1.14.14. | BE87_RS18560 or WP_000055996.1 | -
FMNH2-dependent monooxygenase (ethanesulfonate) | ethanesulfonate + Reduced FMN + O2 -> Acetaldehyde + FMN + Water + proton + Sulfite | cytosol | - | BE87_RS18560 or WP_000055996.1 | -
FMNH2-dependent monooxygenase (butanesulfonate) | butanesulfonate + Reduced FMN + O2 -> Butanal + FMN + Water + proton + Sulfite | cytosol | 1.14.14.5 | BE87_RS18560 or WP_000055996.1 | -
FMN-dependent monooxygenase (hexanesulfonate) | Reduced FMN + hexanesulfonate + O2 -> FMN + Water + proton + hexanal + Sulfite | cytosol | - | BE87_RS18560 or WP_000055996.1 | -
FMNH2-dependent monooxygenase (sulfoacetate) | Reduced FMN + O2 + sulfoacetate -> FMN + glyoxylate + Water + proton + Sulfite | cytosol | - | BE87_RS18560 or WP_000055996.1 | -
Fe2 NAD oxidoreductase | 2 Fe2+ + proton + Nicotinamide adenine dinucleotide <-> 2 Fe3+ + Nicotinamide adenine dinucleotide - reduced | cytosol | - | BE87_RS19160 | -
bio1 | 0.0030965 10-Formyltetrahydrofolate + 0.0030965 2-Demethylmenaquinone 8 + 0.0030965 5-Methyltetrahydrofolate + 0.0030965 acyl carrier protein + 0.025011 Peptidoglycan polymer (n subunits) + 0.0030965 Adenosylcobalamin + 0.42793 L-alanine + 0.0030965 S-Adenosyl-L-methionine + 0.2467 L-arginine + 0.20083 L-asparagine + 0.20083 L-aspartate + 40.1102 ATP + 0.0030965 calcium(2+) + 0.0030965 Chloride + 0.010648 cardiolipin (tetraoctadecanoyl, n-C18:0) + 0.010648 cardiolipin (14-methyl-hexadecanoyl, anteiso-C17) + 0.010648 cardiolipin (15-methyl-hexadecanoyl, iso-C17) + 0.0030965 Coenzyme A + 0.0030965 Co2+ + 0.025011 core oligosaccharide lipid A + 0.084104 CTP + 0.0030965 Cu2+ + 0.076147 L-cysteine + 0.015892 dATP + 0.016149 dCTP + 0.016149 dGTP + DNA replication + 0.02504 dTDP-L-rhamnose + 0.015892 dTTP + 0.0030965 Flavin adenine dinucleotide oxidized + 0.0030965 Fe2+ + 0.0030965 Fe3+ + 0.21909 L-glutamine + 0.21909 L-glutamate + 0.50987 Glycine + 0.0030965 Reduced glutathione + 0.13541 GTP + 35.5403 Water + 0.079264 L-histidine + 0.2418 L-isoleucine + 0.0030965 potassium + 0.02504 KDO(2)-lipid IV(A) with laurate + 0.37539 L-leucine + 0.28544 L-lysine + 0.1278 L-methionine + 0.0030965 magnesium + 0.0030965 Mn2+ + 0.0030965 Menaquinone 8 + 0.0030965 Nicotinamide adenine dinucleotide + 0.0030965 Nicotinamide adenine dinucleotide phosphate + 0.010648 phosphatidylethanolamine (dioctadecanoyl, n-C18:0) + 0.010648 Phosphatidylethanolamine (14-methyl-hexadecanoyl, anteiso-C17) + 0.010648 Phosphatidylethanolamine (15-methyl-hexadecanoyl, iso-C17) + 0.010648 Phosphatidylglycerol (dioctadecanoyl, n-C18:0) + 0.010648 Phosphatidylglycerol (14-methyl-hexadecanoyl, anteiso-C17) + 0.010648 Phosphatidylglycerol (15-methyl-hexadecanoyl, iso-C17) + 0.15452 L-phenylalanine + 0.0030965 Protoheme + 0.18435 L-proline + Protein biosynthesis + 0.0030965 Putrescine + 0.0030965 Pyridoxal 5-phosphate + 0.0030965 Ubiquinone-8 + 0.0030965 Riboflavin + RNA transcription + 0.17946 L-serine + 0.0030965 Siroheme + 0.0030965 sulfate + 0.0030965 Spermidine + 0.0030965 5,6,7,8-Tetrahydrofolate + 0.0030965 Thiamine diphosphate + 0.21107 L-threonine + 0.047202 L-tryptophan + 0.12068 L-tyrosine + 0.025011 Undecaprenyl diphosphate + 0.090832 UTP + 0.35223 L-valine + 0.0030965 Zinc -> 0.025011 Peptidoglycan polymer (n-1 subunits) + 40 ADP + 0.0030965 apoprotein + Produced biomass + 0.0030965 Cobinamide + 0.0030965 5,6-Dimethylbenzimidazole + 40 proton + 39.9969 hydrogenphosphate + 0.4846 Diphosphate | cytosol | - | - | -
flavin reductase (NAD) | proton + Nicotinamide adenine dinucleotide - reduced + Riboflavin -> Nicotinamide adenine dinucleotide + Reduced riboflavin | cytosol | 1.5.1.36, 1.5.1.41 | BE87_RS20540 | -
frdo | Reduced ferredoxin + Nicotinamide adenine dinucleotide phosphate -> Oxidized ferredoxin + proton + Nicotinamide adenine dinucleotide phosphate - reduced | cytosol | 1.18.1.2 | BE87_RS02410 or WP_001286997.1 or WP_000796320.1 | -
hydrogen:ferredoxin oxidoreductase | Reduced ferredoxin -> Oxidized ferredoxin + Hydrogen | cytosol | 1.12.7.2 | - | -
hydrogenase (ubiquinone-8: 2 protons), periplasmatic | Hydrogen [cytosol] + 2 proton [cytosol] + Ubiquinone-8 [cytosol] -> 2 proton [periplasm] + Ubiquinol-8 [cytosol] | several | - | - | -
Hydrogenase (menaquinone8: 2 protons), periplasmatic | Hydrogen [cytosol] + 2 proton [cytosol] + Menaquinone 8 [cytosol] -> 2 proton [periplasm] + Menaquinol 8 [cytosol] | several | - | - | -
Cytochrome oxidase, proton pump (Menaquinol), periplasmatic | 4 proton [cytosol] + Menaquinol 8 [cytosol] + 0.5 O2 [cytosol] -> Water [cytosol] + 4 proton [periplasm] + Menaquinone 8 [cytosol] | several | - | - | -
NADH dehydrogenase (menaquinone-8 & 0 protons) | proton + Menaquinone 8 + Nicotinamide adenine dinucleotide - reduced -> Menaquinol 8 + Nicotinamide adenine dinucleotide | cytosol | 1.6.5.3 | BE87_RS17165 or WP_000211045.1 | -
cytochrome oxidase bd (menaquinol-8: 2 protons), periplasmatic | 2 proton [cytosol] + Menaquinol 8 [cytosol] + 0.5 O2 [cytosol] -> Water [cytosol] + 2 proton [periplasm] + Menaquinone 8 [cytosol] | several | - | - | -
Dimethyl sulfoxide reductase (Menaquinol 8) | Dimethyl sulfoxide + Menaquinol 8 -> Dimethyl sulfide + Water + Menaquinone 8 | cytosol | 1.8.5.3 | BE87_RS18750 and BE87_RS18755 and unknown gene | -
Dimethyl sulfoxide reductase (Menaquinol), periplasmatic | Dimethyl sulfoxide [periplasm] + Menaquinol 8 [cytosol] -> Dimethyl sulfide [periplasm] + Water [periplasm] + Menaquinone 8 [cytosol] | several | - | - | -
Ammonia-forming cytochrome c nitrite reductase, periplasmic (Menaquinol), periplasmatic | 2 proton [periplasm] + 3 Menaquinol 8 [cytosol] + Nitrite [periplasm] -> 2 Water [periplasm] + 3 Menaquinone 8 [cytosol] + Ammonium [periplasm] | several | - | - | -
Nitrate reductase (Menaquinol-8), periplasmatic | 2 proton [cytosol] + Menaquinol 8 [cytosol] + Nitrate [cytosol] -> Water [cytosol] + 2 proton [periplasm] + Menaquinone 8 [cytosol] + Nitrite [cytosol] | several | - | - | -
nitrite Reductase (NADH) | 5 proton + 3 Nicotinamide adenine dinucleotide - reduced + Nitrite -> 2 Water + 3 Nicotinamide adenine dinucleotide + Ammonium | cytosol | 1.7.1.15 | 868174.3.4432_50.peg | -
Nitrite reductase (NADP) | 5 proton + 3 Nicotinamide adenine dinucleotide phosphate - reduced + Nitrite -> 2 Water + 3 Nicotinamide adenine dinucleotide phosphate + Ammonium | cytosol | 1.7.1.4 | 868174.3.4432_50.peg | -
Cytochrome c nitrite reductase | 6 Ferricytochrome c + 2 Water + Ammonium <-> 6 Ferrocytochrome C + 8 proton + Nitrite | cytosol | 1.7.2.2 | BE87_RS01625 | -
Respiratory nitrate reductase, periplasmic (Menaquinol), periplasmatic | Menaquinol 8 [cytosol] + Nitrate [periplasm] -> Water [periplasm] + Menaquinone 8 [cytosol] + Nitrite [periplasm] | several | - | - | -
Ammonia-forming cytochrome c nitrite reductase, periplasmic (Ubiquinol), periplasmatic | 2 proton [periplasm] + Nitrite [periplasm] + 3 Ubiquinol-8 [cytosol] -> 2 Water [periplasm] + Ammonium [periplasm] + 3 Ubiquinone-8 [cytosol] | several | - | - | -
Trimethylamine N-oxide reductase (menaquinol 8) | proton + Menaquinol 8 + Trimethylamine N-oxide -> Water + Menaquinone 8 + trimethylamine | cytosol | 1.6.6.9 | BE87_RS18755 and unknown gene and BE87_RS18750 | -
Trimethylamine N-oxide reductase menaquinol 8 (extracellular) irreversible, periplasmatic | proton [periplasm] + Menaquinol 8 [cytosol] + Trimethylamine N-oxide [periplasm] -> Water [periplasm] + Menaquinone 8 [cytosol] + trimethylamine [periplasm] | several | - | - | -
Trimethylamine N-oxide reductase demethylmenaquinol 8 (extracellular), periplasmatic | 2-Demethylmenaquinol 8 [cytosol] + proton [periplasm] + Trimethylamine N-oxide [periplasm] <-> 2-Demethylmenaquinone 8 [cytosol] + Water [periplasm] + trimethylamine [periplasm] | several | - | - | -
Hydrogenase (Demethylmenaquinone-8: 2 protons) | 2-Demethylmenaquinone 8 + Hydrogen -> 2-Demethylmenaquinol 8 | cytosol | 1.12.99.6 | (BE87_RS18140 or BE87_RS06510) and (BE87_RS18145 or BE87_RS06495) | -
Dimethyl sulfoxide reductase (Demethylmenaquinol 8) | 2-Demethylmenaquinol 8 + Dimethyl sulfoxide -> 2-Demethylmenaquinone 8 + Dimethyl sulfide + Water | cytosol | 1.8.5.3 | BE87_RS18750 and unknown gene and BE87_RS18755 | -
NADH dehydrogenase (demethylmenaquinone-8 & 0 protons) | 2-Demethylmenaquinone 8 + proton + Nicotinamide adenine dinucleotide - reduced -> 2-Demethylmenaquinol 8 + Nicotinamide adenine dinucleotide | cytosol | 1.6.5.3 | WP_000211045.1 or BE87_RS17165 | -
Dimethyl sulfoxide reductase (2-demethylmenaquinone), periplasmatic | 2-Demethylmenaquinol 8 [cytosol] + Dimethyl sulfoxide [periplasm] -> 2-Demethylmenaquinone 8 [cytosol] + Dimethyl sulfide [periplasm] + Water [periplasm] | several | - | - | -
Trimethylamine N-oxide reductase (demethylmenaquinol 8) | 2-Demethylmenaquinol 8 + proton + Trimethylamine N-oxide -> 2-Demethylmenaquinone 8 + Water + trimethylamine | cytosol | 1.6.6.9 | unknown gene and BE87_RS18755 and BE87_RS18750 | -
NADH dehydrogenase (ubiquinone-8 ) | proton + Nicotinamide adenine dinucleotide - reduced + Ubiquinone-8 -> Nicotinamide adenine dinucleotide + Ubiquinol-8 | cytosol | 1.6.5.3 | WP_000211045.1 or BE87_RS17165 | -
NADH dehydrogenase (ubiquinone-8 & 3.5 protons), periplasmatic | 4.5 proton [cytosol] + Nicotinamide adenine dinucleotide - reduced [cytosol] + Ubiquinone-8 [cytosol] -> 3.5 proton [periplasm] + Nicotinamide adenine dinucleotide [cytosol] + Ubiquinol-8 [cytosol] | several | - | - | -
Nitrate reductase (Ubiquinol-8), periplasmatic | 2 proton [cytosol] + Nitrate [cytosol] + Ubiquinol-8 [cytosol] -> Water [cytosol] + 2 proton [periplasm] + Nitrite [cytosol] + Ubiquinone-8 [cytosol] | several | - | - | -
Respiratory nitrate reductase, periplasmic (Ubiquinol), periplasmatic | Nitrate [periplasm] + Ubiquinol-8 [cytosol] -> Water [periplasm] + Nitrite [periplasm] + Ubiquinone-8 [cytosol] | several | - | - | -
sn-glycerol 3-phosphate:quinone oxidoreductase | Glycerol 3-phosphate + Chinone <-> Dihydroxyacetone phosphate + Hydroquinone | cytosol | - | WP_000448139.1 | -